Murein Recycling in Atopobium vaginae DSM 15829
Subsystem of EMBL GEMs Atopobium vaginae DSM 15829, a genome-scale metabolic model of Atopobium vaginae DSM 15829. It holds 12 reactions and 4 genes.
The model file names no subsystems; reactions are grouped by the subsystem or pathway that their identifiers have in BiGG, VMH, KEGG or MetaCyc, so a group may be only a fragment of its pathway.

reaction | equation | compartment | EC | gene rule | PMID
Murein D,D-endopeptidase (murein5px4p) (periplasm) | H2O + Two disacharide linked murein units, pentapeptide crosslinked tetrapeptide (A2pm->D-ala) (middle of chain) -> Two linked disacharide pentapeptide and tetrapeptide murein units (uncrosslinked, middle of chain) | periplasm | - | - | -
Murein L,D-endopeptidase (murein3px3p) (periplasm) | H2O + Two disacharide linked murein units, tripeptide crosslinked tripeptide (A2pm->A2pm) (middle of chain) -> Two linked disacharide tripeptide murein units (uncrosslinked, middle of chain) | periplasm | - | I6G91_RS03700 | -
Murein lytic transglycosylase (murein3p3p) (periplasm) | Two linked disacharide tripeptide murein units (uncrosslinked, middle of chain) -> 2 N-Acetyl-D-glucosamine(anhydrous)N-Acetylmuramyl-tripeptide | periplasm | - | I6G91_RS02310 | -
N-Acetyl-D-glucosamine(anhydrous)N-Acetylmuramyl-tripeptide amidase (periplasm) | N-Acetyl-D-glucosamine(anhydrous)N-Acetylmuramyl-tripeptide + H2O -> L-alanine-D-glutamate-meso-2,6-diaminoheptanedioate + N-Acetyl-D-glucosamine(anhydrous)N-Acetylmuramic acid | periplasm | - | I6G91_RS05665 | -
GlcNAc-anhMurNAc tripeptide transport in via proton symport (periplasm) | N-Acetyl-D-glucosamine(anhydrous)N-Acetylmuramyl-tripeptide [periplasm] + H+ [periplasm] -> N-Acetyl-D-glucosamine(anhydrous)N-Acetylmuramyl-tripeptide [cytosol] + H+ [cytosol] | several | - | - | -
N-Acetyl-D-glucosamine(anhydrous)N-Acetylmuramyl-tripeptide amidase | N-Acetyl-D-glucosamine(anhydrous)N-Acetylmuramyl-tripeptide + H2O -> L-alanine-D-glutamate-meso-2,6-diaminoheptanedioate + N-Acetyl-D-glucosamine(anhydrous)N-Acetylmuramic acid | cytosol | - | I6G91_RS05665 | -
UDP-N-acetylmuramate:L-alanyl-gamma-D-glutamyl-meso-diaminopimelate ligase | L-alanine-D-glutamate-meso-2,6-diaminoheptanedioate + ATP + UDP-N-acetylmuramate -> ADP + H+ + Phosphate + UDP-N-acetylmuramoyl-L-alanyl-D-gamma-glutamyl-meso-2,6-diaminopimelate | cytosol | - | - | -
N-Acetyl-D-glucosamine(anhydrous)N-Acetylmuramyl beta -1,4-N-acetylglucosaminidase | N-Acetyl-D-glucosamine(anhydrous)N-Acetylmuramic acid + H2O -> N-Acetyl-D-glucosamine + 1,6-anhydrous-N-Acetylmuramate | cytosol | - | - | -
N-acetylglucosamine kinase | N-Acetyl-D-glucosamine + ATP -> N-Acetyl-D-glucosamine 6-phosphate + ADP + H+ | cytosol | 2.7.1.59 | - | -
1,6-anhydrous-N-Acetylmuramate kinase | 1,6-anhydrous-N-Acetylmuramate + ATP + H2O -> N-acetylmuramate 6-phosphate + ADP + H+ | cytosol | - | WP_006302180.1 | -
Murein lytic transglycosylase (murein4p4p) (periplasm) | Two linked disacharide tetrapeptide murein units (uncrosslinked, middle of chain) -> 2 N-Acetyl-D-glucosamine(anhydrous)N-Acetylmuramyl-tetrapeptide | periplasm | - | I6G91_RS02310 | -
N-Acetyl-D-glucosamine(anhydrous)N-Acetylmuramyl-tetrapeptide amidase (periplasm) | N-Acetyl-D-glucosamine(anhydrous)N-Acetylmuramyl-tetrapeptide + H2O -> L-alanine-D-glutamate-meso-2,6-diaminoheptanedioate-D-alanine + N-Acetyl-D-glucosamine(anhydrous)N-Acetylmuramic acid | periplasm | - | I6G91_RS05665 | -